One subsystem of AGORA2 Streptococcus mutans NLML1, a genome-scale metabolic model of Streptococcus mutans NLML1, version 2.01: 4 reactions and 9 genes.

1. Oxaloacetate Decarboxylase, EC 1.1.1.38, 1.1.1.40, 4.1.1.-, 4.1.1.3
   H+ + Oxaloacetate → CO2 + Pyruvate  (cytosol)
   Genes: SMU89_RS02075 or SMU89_RS02105 or SMU89_RS02100 or (WP_002277988.1 or SMU89_RS08130)

2. ATP:(R)-Glycerate 3-Phosphotransferase Ec:2.7.1.31
   ATP + D-glycerate → 3-Phospho-D-glycerate + ADP + H+  (cytosol)
   Genes: (SMU89_RS00605 or WP_002275640.1) or SMU89_RS08050

3. Isocitrate:NADP+ Oxidoreductase (Decarboxylating) Ec:1.1.1.42
   Isocitrate + NADP+ ⇌ oxalatosuccinate(3-) + H+ + NADPH  (cytosol)
   Genes: SMU89_RS03195

4. Oxalosuccinate:NADP+ Oxidoreductase (Decarboxylating) Ec:1.1.1.42
   oxalatosuccinate(3-) + H+ → 2-Oxoglutarate + CO2  (cytosol)
   Genes: SMU89_RS03195

Subsystem: Unassigned